Tryptophan metabolism in Leptospira biflexa serovar Patoc (strain Patoc 1 / ATCC 23582 / Paris)
Subsystem of Path2Models BMID000000140382, a genome-scale metabolic model of Leptospira biflexa serovar Patoc (strain Patoc 1 / ATCC 23582 / Paris). It holds 11 reactions and 10 genes.
The model assigns no subsystems; reactions are grouped by the KEGG pathway of their KEGG reaction, so a group may be only a fragment of its pathway. Arrows are two-way because the pipeline did not curate directions.

- H2O + crotonoyl-CoA(4-) ⇌ (S)-3-hydroxybutanoyl-CoA(4-) in the intracellular. (S)-3-Hydroxybutanoyl-CoA hydro-lyase (EC 4.2.1.-, 4.2.1.116, 4.2.1.17, 4.2.1.55), encoded by LEPBI_I1382 or LEPBI_I0927. KEGG R03026.
- CoA + acetoacetyl-CoA(4-) ⇌ 2 acetyl-CoA(4-) in the intracellular. Acetyl-CoA:acetyl-CoA C-acetyltransferase (EC 2.3.1.16, 2.3.1.9), encoded by LEPBI_I0355 or LEPBI_I0598 or LEPBI_I1790 or LEPBI_I3403. KEGG R00238.
- 2 H(+) + 2 hydrogen peroxide + 2 superoxide + Cinnavalininate ⇌ 2 3-hydroxyanthranilate + 4 dioxygen in the intracellular. R02670 (EC 1.11.1.21, 1.11.1.6), encoded by LEPBI_I2495. KEGG R02670.
- H2O + 5-hydroxykynurenamine + dioxygen ⇌ NH4(+) + H2O + hydrogen peroxide + quinoline-4,6-diol in the intracellular. 5-Hydroxykynurenamine:oxygen oxidoreductase(deaminating)(flavin-containing) (EC 1.4.3.4), encoded by LEPBI_I1118. KEGG R04908.
- dioxygen + 3-Hydroxykynurenamine ⇌ NH4(+) + hydrogen peroxide + quinoline-4,8-diol in the intracellular. 3-Hydroxykynurenamine:oxygen oxidoreductase(deaminating)(flavin-containing) (EC 1.4.3.4), encoded by LEPBI_I1118. KEGG R04907.
- H(+) + H2O + serotonin + dioxygen ⇌ H(+) + (5-hydroxyindol-3-yl)acetaldehyde + NH4(+) + hydrogen peroxide in the intracellular. 5-Hydroxytryptamine:oxygen oxidoreductase(deaminating)(flavin-containing) (EC 1.4.3.21, 1.4.3.22, 1.4.3.4), encoded by LEPBI_I1118. KEGG R02908.
- 2 H(+) + NADH(2-) + (5-hydroxyindol-3-yl)acetate ⇌ (5-hydroxyindol-3-yl)acetaldehyde + H2O + NAD(+) in the intracellular. 5-Hydroxyindoleacetaldehyde:NAD+ oxidoreductase (EC 1.2.1.3), encoded by LEPBI_I2943. KEGG R04903.
- H(+) + (5-hydroxyindol-3-yl)acetate + hydrogen peroxide ⇌ (5-hydroxyindol-3-yl)acetaldehyde + H2O + dioxygen in the intracellular. 5-hydroxyindoleacetaldehyde:oxygen oxidoreductase (EC 1.2.3.1), encoded by LEPBI_I2943. KEGG R04904.
- H(+) + H2O + dioxygen + tryptaminium ⇌ H(+) + NH4(+) + hydrogen peroxide + indole-3-acetaldehyde in the intracellular. Tryptamine:oxygen oxidoreductase(deaminating) (EC 1.4.3.21, 1.4.3.22, 1.4.3.4), encoded by LEPBI_I1118. KEGG R02173.
- H2O + indole-3-acetaldehyde + NAD(+) ⇌ 2 H(+) + NADH(2-) + indole-3-acetate in the intracellular. Indole-3-acetaldehyde:NAD+ oxidoreductase (EC 1.2.1.3), encoded by LEPBI_I2943. KEGG R02678.
- CoA + 2-oxoadipate(2-) + NAD(+) ⇌ NADH(2-) + CO(2) + glutaryl-CoA(5-) in the intracellular. 2-oxoadipate dehydrogenase complex (EC 1.2.1.52, 1.2.4.2, 1.8.1.4, 2.3.1.61), encoded by LEPBI_I1056. KEGG R01933.

Genes: LEPBI_I1382, LEPBI_I0927, LEPBI_I0355, LEPBI_I0598, LEPBI_I1790, LEPBI_I3403, LEPBI_I1118, LEPBI_I1056, LEPBI_I2943, LEPBI_I2495